1095769.4 (emmamglass/ProbioticsAndWomensHealth): Arginine and proline metabolism
Organism: Noviherbaspirillum massiliense JC206
31 reactions and 37 genes.
The model file names no subsystems; reactions are grouped by the subsystem or pathway that their identifiers have in BiGG, VMH, KEGG or MetaCyc, so a group may be only a fragment of its pathway.
Identifiers like ndp:E2C04_14660 are KEGG genes, often of other species, which seem to stand in for this genome's matching genes.

1. Urea-1-carboxylate amidohydrolase (rxn00002_c), EC 3.5.1.54
   Allophanate + H2O + 3 H+ => 2 CO2 + 2 NH3  (cytosol)
   Genes: ndp:E2C04_14660

2. 2-N-acetyl-L-ornithine:2-oxoglutarate 5-aminotransferase (rxn30089_c), EC 2.6.1.11
   2-Oxoglutarate + N-Acetylornithine <=> L-Glutamate + 2-Acetamido-5-oxopentanoate  (cytosol)
   Genes: nok:FAY22_11970

3. L-Ornithine:2-oxo-acid aminotransferase (rxn33315_c), EC 2.6.1.13
   Ornithine + 2-Oxoglutarate <=> L-Glutamate5-semialdehyde + L-Glutamate  (cytosol)
   Genes: jaj:EKL02_02535 or gma:AciX8_1967

4. 2-N-acetyl-L-ornithine:L-glutamate N-acetyltransferase (rxn38121_c), EC 2.3.1.35
   N-Acetylornithine + L-Glutamate <=> N-Acetyl-L-glutamate + Ornithine  (cytosol)
   Genes: nok:FAY22_13765

5. Carbamoyl-phosphate:L-ornithine carbamoyltransferase (rxn28051_c), EC 2.1.3.3
   Ornithine + Carbamoylphosphate => Citrulline + Phosphate + H+  (cytosol)
   Genes: nok:FAY22_11260

6. N-acetyl-L-citrulline amidohydrolase (rxn28377_c), EC 3.5.1.16
   N-Acetyl-L-citrulline + H2O <=> Acetate + Citrulline  (cytosol)
   Genes: msm:MSMEG_2491 or azc:AZC_2255

7. 2-N-acetyl-L-ornithine amidohydrolase (rxn30596_c), EC 3.5.1.14, 3.5.1.16
   H2O + N-Acetylornithine <=> Acetate + Ornithine  (cytosol)
   Genes: msm:MSMEG_2491 or azc:AZC_2255

8. Ornithine Decarboxylase (rxn31977_c), EC 4.1.1.17
   Ornithine + H+ => CO2 + Putrescine  (cytosol)
   Genes: nsh:GXM_10276

9. Acetyl-Coa:Putrescine N-Acetyltransferase (rxn00855_c), EC 2.3.1.57
   Acetyl-CoA + Putrescine => N-Acetylputrescine + CoA + H+  (cytosol)
   Genes: bcv:Bcav_0348

10. ACETYLGLUTKIN-RXN (rxn30332_c), EC 2.7.2.8
   ATP + N-Acetyl-L-glutamate <=> ADP + n-acetylglutamyl-phosphate  (cytosol)
   Genes: nok:FAY22_15095

11. N-Acetyl-G-Glutamyl-Phosphate Reductase, Irreversible, Mitochondrial (rxn30339_c), EC 1.2.1.38
   n-acetylglutamyl-phosphate + NADPH + H+ <=> 2-Acetamido-5-oxopentanoate + NADP + Phosphate  (cytosol)
   Genes: nok:FAY22_21480

12. Amino-Acid N-Acetyltransferase (rxn33610_c), EC 2.3.1.1
   Acetyl-CoA + L-Glutamate => CoA + H+ + N-Acetyl-L-glutamate  (cytosol)
   Genes: nok:FAY22_13765 or aex:Astex_3822 or paea:R70723_11250 or care:LT85_1606 or cga:Celgi_2410

13. L-erythro-4-Hydroxyglutamate:2-oxoglutarate aminotransferase (rxn32253_c), EC 2.6.1.1, 2.6.1.23
   (2S,4R)-2-amino-4-hydroxypentanedioate + 2-Oxoglutarate <=> (2R)-2-hydroxy-4-oxopentanedioate + L-Glutamate  (cytosol)
   Genes: tro:trd_A0452

14. ATP-L-glutamate 5-phosphotransferase (rxn38123_c), EC 2.7.2.11
   ATP + L-Glutamate <=> ADP + L-Glutamyl 5-phosphate  (cytosol)
   Genes: nok:FAY22_13680

15. Glutamate-5-Semialdehyde Dehydrogenase, Glyoxysome (rxn34567_c), EC 1.2.1.41
   L-Glutamyl 5-phosphate + NADPH + H+ => NADP + Phosphate + L-Glutamate5-semialdehyde  (cytosol)
   Genes: nok:FAY22_13125

16. L-Glutamate 5-semialdehyde:NAD+ oxidoreductase (rxn33820_c), EC 1.2.1.88, 1.5.1.12
   H2O + NAD + L-Glutamate5-semialdehyde <=> NADH + L-Glutamate + 2 H+  (cytosol)
   Genes: nok:FAY22_18705

17. N4-Acetylaminobutanal:NAD+ oxidoreductase (rxn33696_c), EC 1.2.1.3
   N4-Acetylaminobutanal + H2O + NAD <=> 4-Acetamidobutanoate + NADH + 2 H+  (cytosol)
   Genes: bxe:Bxe_A0172 or masy:DPH57_24730 or ctt:CtCNB1_3907 or sld:T261_0279

18. 4-Aminobutyraldehyde:NAD+ oxidoreductase (rxn33132_c), EC 1.2.1.3
   4-Aminobutanal + H2O + NADP <=> GABA + NADPH + 2 H+  (cytosol)
   Genes: bxe:Bxe_A0172 or masy:DPH57_24730 or ctt:CtCNB1_3907 or sld:T261_0279

19. 1-pyrroline dehydrogenase (rxn30209_c), EC 1.2.1.-, 1.2.1.19, 1.2.1.3
   H2O + NAD + 4-Aminobutanal <=> NADH + 2 H+ + GABA  (cytosol)
   Genes: bxe:Bxe_A0172 or masy:DPH57_24730 or ctt:CtCNB1_3907 or sld:T261_0279

20. 4-Guanidinobutanamide amidohydrolase (rxn38142_c), EC 3.5.1.4
   4-Guanidinobutanamide + H2O => 4-Guanidinobutanoate + NH3  (cytosol)
   Genes: vei:Veis_0353 or rxy:Rxyl_0238 or lagg:B0E33_10030 or aon:DEH84_04545 or mmet:MCMEM_1022

21. L-proline:NAD+ 2-oxidoreductase (rxn00928_c), EC 1.5.1.1
   L-Proline + NAD <=> 1-Pyrroline-2-carboxylate + NADH + H+  (cytosol)
   Genes: nok:FAY22_03770

22. L-proline:NADP+ 2-oxidoreductase (rxn00930_c), EC 1.5.1.1, 1.5.1.21
   NADP + L-Proline <=> NADPH + H+ + 1-Pyrroline-2-carboxylate  (cytosol)
   Genes: nok:FAY22_03770

23. ARGDC (rxn35371_c), EC 4.1.1.19
   L-Arginine + H+ <=> Agmatine + CO2  (cytosol)
   Genes: nok:FAY22_04705

24. 1-pyrroline-5-carboxylate reductase (rxn38909_c), EC 1.5.1.2
   NADP + L-Proline <=> 1-Pyrroline-5-carboxylate + NADPH + 2 H+  (cytosol)
   Genes: acij:JS278_00711 or nok:FAY22_21805 or srw:TUE45_01401

25. 1-pyrroline-5-carboxylate reductase (rxn38910_c), EC 1.5.1.2
   NAD + L-Proline <=> NADH + 2 H+ + 1-Pyrroline-5-carboxylate  (cytosol)
   Genes: acij:JS278_00711 or nok:FAY22_21805 or srw:TUE45_01401

26. HPROa (rxn30397_c), EC 1.5.1.2
   trans-4-Hydroxy-L-proline + NAD <=> 3-Hydroxy-L-1-pyrroline-5-carboxylate + NADH + 2 H+  (cytosol)
   Genes: acij:JS278_00711 or nok:FAY22_21805 or srw:TUE45_01401

27. L-hydroxyproline dehydrogenase (NADP) (rxn30398_c), EC 1.5.1.2
   NADP + trans-4-Hydroxy-L-proline <=> NADPH + 2 H+ + 3-Hydroxy-L-1-pyrroline-5-carboxylate  (cytosol)
   Genes: acij:JS278_00711 or nok:FAY22_21805 or srw:TUE45_01401

28. rxn05124 (rxn05124_c), EC 1.4.3.-, 1.4.3.M3
   gamma-L-Glutamylputrescine + H2O + O2 => gamma-glutamyl-gamma-butyraldehyde + NH3 + H2O2  (cytosol)
   Genes: btt:HD73_0482

29. D-Aspartate:2-oxoglutarate aminotransferase (rxn03426_c), EC 2.6.1.21
   D-Aspartate + 4-Hydroxy-2-oxoglutarate <=> 4-Hydroxy-L-glutamate + Oxaloacetate  (cytosol)
   Genes: hee:hmeg3_24105

30. L-erythro-4-Hydroxyglutamate:NAD+ oxidoreductase (rxn03424_c), EC 1.5.1.12, 1.5.99.8
   NADH + 2 H+ + 4-Hydroxy-L-glutamate <=> L-4-Hydroxyglutamatesemialdehyde + H2O + NAD  (cytosol)
   Genes: nok:FAY22_18705

31. N-Methylimidazolidine-2,4-dione amidohydrolase (ATP-hydrolysing) (rxn02281_c), EC 3.5.2.14
   N-Methylhydantoin + 2 H2O + ATP => N-Carbamoylsarcosine + ADP + Phosphate + 2 H+  (cytosol)
   Genes: dai:Desaci_2910

Genes: nok:FAY22_21480, ndp:E2C04_14660, jaj:EKL02_02535, gma:AciX8_1967, nok:FAY22_13765, aex:Astex_3822, paea:R70723_11250, care:LT85_1606, cga:Celgi_2410, nok:FAY22_11970, nok:FAY22_13125, bxe:Bxe_A0172, masy:DPH57_24730, ctt:CtCNB1_3907, sld:T261_0279, vei:Veis_0353, rxy:Rxyl_0238, lagg:B0E33_10030, aon:DEH84_04545, mmet:MCMEM_1022, nok:FAY22_03770, nok:FAY22_04705, acij:JS278_00711, nok:FAY22_21805, srw:TUE45_01401, btt:HD73_0482, nok:FAY22_11260, nsh:GXM_10276, tro:trd_A0452, nok:FAY22_13680, msm:MSMEG_2491, azc:AZC_2255, hee:hmeg3_24105, nok:FAY22_18705, bcv:Bcav_0348, nok:FAY22_15095, dai:Desaci_2910